Lactobacillus johnsonii strain UMNLJ50 (Tjmoutinho/Lactobacillus): Anthocyanin biosynthesis
Organism: Lactobacillus johnsonii
6 reactions and 1 gene.
The model file names no subsystems; reactions are grouped by the subsystem or pathway that their identifiers have in BiGG, VMH, KEGG or MetaCyc, so a group may be only a fragment of its pathway.

- 4-Coumaroyl-CoA + Pelargonin <-> CoA + Pelargonidin 3-O-beta-D-glucoside 5-O-(6-coumaroyl-beta-D-glucoside) in the cytosol. hydroxycinnamoyl-CoA:anthocyanidin 3,5-diglucoside 5-O-glucoside-6'''-O-hydroxycinnamoyltransferase (EC 2.3.1.153), encoded by 33959_._339_._peg_._37.
- Caffeoyl-CoA + Cyanin <-> CoA + Cyanidin 3-glucoside 5-caffeoylglucoside in the cytosol. hydroxycinnamoyl-CoA:anthocyanidin 3,5-diglucoside 5-O-glucoside-6'''-O-hydroxycinnamoyltransferase (EC 2.3.1.153), encoded by 33959_._339_._peg_._37.
- Caffeoyl-CoA + Delphin <-> CoA + Delphinidin 3-glucoside 5-caffoyl-glucoside in the cytosol. hydroxycinnamoyl-CoA:anthocyanidin 3,5-diglucoside 5-O-glucoside-6'''-O-hydroxycinnamoyltransferase (EC 2.3.1.153), encoded by 33959_._339_._peg_._37.
- 4-Coumaroyl-CoA + Delphin <-> CoA + Delphinidin 3-O-beta-D-glucoside 5-O-(6-coumaroyl-beta-D-glucoside) in the cytosol. hydroxycinnamoyl-CoA:anthocyanidin 3,5-diglucoside 5-O-glucoside-6'''-O-hydroxycinnamoyltransferase (EC 2.3.1.153), encoded by 33959_._339_._peg_._37.
- Caffeoyl-CoA + Pelargonin <-> CoA + Pelargonidin 3-glucoside 5-caffeoylglucoside in the cytosol. hydroxycinnamoyl-CoA:anthocyanidin 3,5-diglucoside 5-O-glucoside-6'''-O-hydroxycinnamoyltransferase (EC 2.3.1.153), encoded by 33959_._339_._peg_._37.
- 4-Coumaroyl-CoA + Cyanin <-> CoA + Cyanidin 3-O-beta-D-glucoside 5-O-(6-coumaroyl-beta-D-glucoside) in the cytosol. hydroxycinnamoyl-CoA:anthocyanidin 3,5-diglucoside 5-O-glucoside-6'''-O-hydroxycinnamoyltransferase (EC 2.3.1.153), encoded by 33959_._339_._peg_._37.